Organism: Bos taurus
Category: Metabolite Pathway / Metabolic
Propagated by homology from SMP0016016

Description
A triglyceride (TG, triacylglycerol, TAG, or triacylglyceride) is an ester derived from glycerol and three fatty acids. Triglycerides are the main constituents of body fat in humans and other animals, as well as vegetable fat. They are also present in the blood to enable the bidirectional transference of adipose fat and blood glucose from the liver, and are a major component of human skin oils (Wikipedia). De novo biosynthesis of triglycerides is also known as the phosphatidic acid pathway, and it is mainly associated with the liver and adipose tissue. All membrane-localized enzymes are coloured dark green in the image. First, dihydroxyacetone phosphate (or glycerone phosphate) from glycolysis is used by the cytosolic enzyme glycerol-3-phosphate dehydrogenase [NAD(+)] to synthesize sn-glycerol 3-phosphate. Second, the mitochondrial outer membrane enzyme glycerol-3-phosphate acyltransferase esterifies an acyl-group to the sn-1 position of sn-glycerol 3-phosphate to form 1-acyl-sn-glycerol 3-phosphate (lysophosphatidic acid or LPA). The next three steps are localized to the endoplasmic reticulum membrane. The enzyme 1-acyl-sn-glycerol-3-phosphate acyltransferase converts LPA into phosphatidic acid (1,2-diacyl-sn-glycerol 3-phosphate) by esterifying an acyl-group to the sn-2 position of the glycerol backbone. Next, magnesium-dependent phosphatidate phosphatase catalyzes the conversion of phosphatidic acid into diacylglycerol. Last, the enzyme diacylglycerol O-acyltransferase synthesizes triacylglycerol from diacylglycerol and a fatty acyl-CoA.

Proteins
Glycerol-3-phosphate dehydrogenase [NAD(+)], cytoplasmic (GPD1, Q5EA88); Dihydroxyacetone phosphate acyltransferase (GNPAT, A4IF87); Lipin 1 (LPIN1, E1BPE8); Diacylglycerol O-acyltransferase 1 (DGAT1, Q8MK44); 1-acyl-sn-glycerol-3-phosphate acyltransferase alpha (AGPAT1, Q95JH2)

Metabolites
Arachidonyl-CoA; Coenzyme A; DG(18:2(9Z,12Z)/20:1(11Z)/0:0); Dihydroxyacetone phosphate; Glycerol 3-phosphate; Gondoyl-CoA; Hydrogen Ion; LPA(18:2(9Z,12Z)/0:0); Linoleoyl-CoA; NAD; NADH; PA(18:2(9Z,12Z)/20:1(11Z)); Phosphate; TG(18:2(9Z,12Z)/20:1(11Z)/20:4(5Z,8Z,11Z,14Z))[iso6]; Water

Steps
1. NADH + Dihydroxyacetone phosphate + Hydrogen Ion => NAD + Glycerol 3-phosphate; enzyme: Glycerol-3-phosphate dehydrogenase [NAD(+)], cytoplasmic (GPD1)
2. Linoleoyl-CoA + Glycerol 3-phosphate => Coenzyme A + LPA(18:2(9Z,12Z)/0:0); enzyme: Dihydroxyacetone phosphate acyltransferase (GNPAT)
3. Transport: LPA(18:2(9Z,12Z)/0:0) [Mitochondrial Outer Membrane] => LPA(18:2(9Z,12Z)/0:0) [Endoplasmic Reticulum Membrane]
4. Gondoyl-CoA + LPA(18:2(9Z,12Z)/0:0) => Coenzyme A + PA(18:2(9Z,12Z)/20:1(11Z)); enzyme: 1-acyl-sn-glycerol-3-phosphate acyltransferase alpha (AGPAT1)
5. Water + PA(18:2(9Z,12Z)/20:1(11Z)) => DG(18:2(9Z,12Z)/20:1(11Z)/0:0) + Phosphate; enzyme: Lipin 1 (LPIN1)
6. Arachidonyl-CoA + DG(18:2(9Z,12Z)/20:1(11Z)/0:0) => Coenzyme A + TG(18:2(9Z,12Z)/20:1(11Z)/20:4(5Z,8Z,11Z,14Z))[iso6]; enzyme: Diacylglycerol O-acyltransferase 1 (DGAT1)

Linked pathways
Glycolysis via Dihydroxyacetone phosphate

References
PMID 8944226, PMID 16305752, PMID 11860120, PMID 19393038, PMID 11827942, PMID 12077321

Pathway: De Novo Triacylglycerol Biosynthesis TG(18:2(9Z,12Z)/20:1(11Z)/20:4(5Z,8Z,11Z,14Z)) (SMP0075479, PW076495)